A KEGG organism pathway
Organism: Aeromonas caviae (Prokaryotes > Bacteria > other Gammaproteobacteria > Aeromonas)
Derived from the reference map by orthology, which does not show that the pathway is active here.
Only part of this genome's gene assignments is listed here.

## Reaction sequence 1
1) D-Fructose 6-phosphate => D-Glucosamine 6-phosphate. L-Glutamine + D-Fructose 6-phosphate <=> L-Glutamate + D-Glucosamine 6-phosphate (R00768, EC 2.6.1.16). Catalysed by glutamine---fructose-6-phosphate transaminase (isomerizing): glmS (VI35_21075).
2) D-Glucosamine 6-phosphate => alpha-D-Glucosamine 1-phosphate. alpha-D-Glucosamine 1-phosphate <=> D-Glucosamine 6-phosphate (R02060, EC 5.4.2.10). Catalysed by phosphoglucosamine mutase: VI35_04855.
3) alpha-D-Glucosamine 1-phosphate => N-Acetyl-alpha-D-glucosamine 1-phosphate. Acetyl-CoA + alpha-D-Glucosamine 1-phosphate <=> CoA + N-Acetyl-alpha-D-glucosamine 1-phosphate (R05332, EC 2.3.1.157). Catalysed by bifunctional UDP-N-acetylglucosamine pyrophosphorylase / glucosamine-1-phosphate N-acetyltransferase: glmU (VI35_21105).
4) N-Acetyl-alpha-D-glucosamine 1-phosphate => UDP-N-acetyl-alpha-D-glucosamine. UTP + N-Acetyl-alpha-D-glucosamine 1-phosphate <=> Diphosphate + UDP-N-acetyl-alpha-D-glucosamine (R00416, EC 2.7.7.23). Catalysed by bifunctional UDP-N-acetylglucosamine pyrophosphorylase / glucosamine-1-phosphate N-acetyltransferase: glmU.
5) UDP-N-acetyl-alpha-D-glucosamine => UDP-N-acetyl-3-(1-carboxyvinyl)-D-glucosamine. Phosphoenolpyruvate + UDP-N-acetyl-alpha-D-glucosamine <=> UDP-N-acetyl-3-(1-carboxyvinyl)-D-glucosamine + Orthophosphate (R00660, EC 2.5.1.7). Catalysed by UDP-N-acetylglucosamine 1-carboxyvinyltransferase: murA (VI35_01770).
6) UDP-N-acetyl-3-(1-carboxyvinyl)-D-glucosamine => UDP-N-acetylmuramate. UDP-N-acetylmuramate + NAD+ <=> UDP-N-acetyl-3-(1-carboxyvinyl)-D-glucosamine + NADH + H+ (R03191, EC 1.3.1.98). Catalysed by UDP-N-acetylmuramate dehydrogenase: VI35_01250. Alternatively: UDP-N-acetylmuramate + NADP+ <=> UDP-N-acetyl-3-(1-carboxyvinyl)-D-glucosamine + NADPH + H+ (R03192, EC 1.3.1.98). Catalysed by UDP-N-acetylmuramate dehydrogenase: VI35_01250.

## Reaction sequence 2
1) UDP-N-acetyl-alpha-D-glucosamine => UDP-2-acetamido-2,6-dideoxy-beta-L-arabino-hexos-4-ulose. UDP-N-acetyl-alpha-D-glucosamine <=> UDP-2-acetamido-2,6-dideoxy-beta-L-arabino-hexos-4-ulose + H2O (R09697, EC 4.2.1.115). Catalysed by UDP-N-acetylglucosamine 4,6-dehydratase: pseB (VI35_07480); UDP-N-acetylglucosamine 4,6-dehydratase: VI35_13890.
2) UDP-2-acetamido-2,6-dideoxy-beta-L-arabino-hexos-4-ulose => UDP-4-amino-4,6-dideoxy-N-acetyl-beta-L-idosamine. UDP-2-acetamido-2,6-dideoxy-beta-L-arabino-hexos-4-ulose + L-Glutamate <=> UDP-4-amino-4,6-dideoxy-N-acetyl-beta-L-idosamine + 2-Oxoglutarate (R12606, EC 2.6.1.-). Catalysed by UDP-4-amino-4,6-dideoxy-N-acetyl-beta-L-idosamine transaminase / UDP-N-acetylbacillosamine transaminase: VI35_13885.
3) UDP-4-amino-4,6-dideoxy-N-acetyl-beta-L-idosamine => UDP-2,4-diacetamido-2,4,6-trideoxy-beta-L-idose. UDP-4-amino-4,6-dideoxy-N-acetyl-beta-L-idosamine + Acetyl-CoA <=> UDP-2,4-diacetamido-2,4,6-trideoxy-beta-L-idose + CoA (R12561, EC 2.3.1.-). Catalysed by UDP-4-amino-4,6-dideoxy-N-acetyl-beta-L-idosamine acetyltransferase: VI35_13870.
4) UDP-2,4-diacetamido-2,4,6-trideoxy-beta-L-idose <=> UDP-2,4-diacetamido-2,4,6-trideoxy-beta-L-gulose (R12563, EC 5.1.3.-). Catalysed by UDP-2,4-diacetamido-2,4,6-trideoxy-beta-L-idose 2-epimerase: neuC (VI35_13880).
5) UDP-2,4-diacetamido-2,4,6-trideoxy-beta-L-gulose => 2,4-Diacetamido-2,4,6-trideoxy-beta-L-gulose. UDP-2,4-diacetamido-2,4,6-trideoxy-beta-L-gulose + H2O <=> 2,4-Diacetamido-2,4,6-trideoxy-beta-L-gulose + UDP (R12564, EC 3.6.1.-). Catalysed by UDP-2,4-diacetamido-2,4,6-trideoxy-beta-L-gulopyranose hydrolase / UDP-2-acetamido-4-(D-alanylamino)-2,4,6-trideoxy-alpha-D-mannopyranose hydrolase: VI35_13865.
6) 2,4-Diacetamido-2,4,6-trideoxy-beta-L-gulose => 5,7-Diacetamido-3,5,7,9-tetradeoxy-L-glycero-D-galacto-non-2-ulosonic acid. 2,4-Diacetamido-2,4,6-trideoxy-beta-L-gulose + Phosphoenolpyruvate + H2O <=> 5,7-Diacetamido-3,5,7,9-tetradeoxy-L-glycero-D-galacto-non-2-ulosonic acid + Orthophosphate (R12565, EC 2.5.1.-). Catalysed by 2,4-diacetamido-2,4,6-trideoxy-beta-L-gulose transferase: neuB (VI35_13875).
7) 5,7-Diacetamido-3,5,7,9-tetradeoxy-L-glycero-D-galacto-non-2-ulosonic acid => CMP-5,7-diacetamido-3,5,7,9-tetradeoxy-L-glycero-D-galacto-non-2-ulosonic acid. CTP + 5,7-Diacetamido-3,5,7,9-tetradeoxy-L-glycero-D-galacto-non-2-ulosonic acid <=> CMP-5,7-diacetamido-3,5,7,9-tetradeoxy-L-glycero-D-galacto-non-2-ulosonic acid + Diphosphate (R12568, EC 2.7.7.-). Catalysed by N,N'-diacetyl-8-epilegionaminate cytidylyltransferase: VI35_13855.

## Reaction sequence 3
1) Sedoheptulose 7-phosphate <=> D-glycero-beta-D-manno-Heptose 7-phosphate (R05645, EC 5.3.1.28). Catalysed by D-sedoheptulose 7-phosphate isomerase: gmhA (VI35_06755).
2) D-glycero-beta-D-manno-Heptose 7-phosphate => D-glycero-beta-D-manno-Heptose 1,7-bisphosphate. ATP + D-glycero-beta-D-manno-Heptose 7-phosphate <=> ADP + D-glycero-beta-D-manno-Heptose 1,7-bisphosphate (R05646, EC 2.7.1.167). Catalysed by D-beta-D-heptose 7-phosphate kinase / D-beta-D-heptose 1-phosphate adenosyltransferase: VI35_18740.
3) D-glycero-beta-D-manno-Heptose 1,7-bisphosphate => D-glycero-beta-D-manno-Heptose 1-phosphate. D-glycero-beta-D-manno-Heptose 1,7-bisphosphate + H2O <=> D-glycero-beta-D-manno-Heptose 1-phosphate + Orthophosphate (R05647, EC 3.1.3.82). Catalysed by D-glycero-D-manno-heptose 1,7-bisphosphate phosphatase: VI35_01370.
4) D-glycero-beta-D-manno-Heptose 1-phosphate => ADP-D-glycero-beta-D-manno-heptose. ATP + D-glycero-beta-D-manno-Heptose 1-phosphate <=> Diphosphate + ADP-D-glycero-beta-D-manno-heptose (R05644, EC 2.7.7.70). Catalysed by D-beta-D-heptose 7-phosphate kinase / D-beta-D-heptose 1-phosphate adenosyltransferase: VI35_18740.
5) ADP-D-glycero-beta-D-manno-heptose <=> ADP-L-glycero-beta-D-manno-heptose (R05176, EC 5.1.3.20). Catalysed by ADP-L-glycero-D-manno-heptose 6-epimerase: VI35_20580.

## Reaction sequence 4
1) D-Ribulose 5-phosphate => D-Arabinose 5-phosphate. D-Arabinose 5-phosphate <=> D-Ribulose 5-phosphate (R01530, EC 5.3.1.13). Catalysed by arabinose-5-phosphate isomerase: VI35_01805.
2) D-Arabinose 5-phosphate => 3-Deoxy-D-manno-octulosonate 8-phosphate. 3-Deoxy-D-manno-octulosonate 8-phosphate + Orthophosphate <=> Phosphoenolpyruvate + D-Arabinose 5-phosphate + H2O (R03254, EC 2.5.1.55). Catalysed by 2-dehydro-3-deoxyphosphooctonate aldolase (KDO 8-P synthase): VI35_05600.
3) 3-Deoxy-D-manno-octulosonate 8-phosphate => 3-Deoxy-D-manno-octulosonate. 3-Deoxy-D-manno-octulosonate 8-phosphate + H2O <=> 3-Deoxy-D-manno-octulosonate + Orthophosphate (R03350, EC 3.1.3.45). Catalysed by 3-deoxy-D-manno-octulosonate 8-phosphate phosphatase (KDO 8-P phosphatase): VI35_01810.
4) 3-Deoxy-D-manno-octulosonate => CMP-3-deoxy-D-manno-octulosonate. CTP + 3-Deoxy-D-manno-octulosonate <=> Diphosphate + CMP-3-deoxy-D-manno-octulosonate (R03351, EC 2.7.7.38). Catalysed by 3-deoxy-manno-octulosonate cytidylyltransferase (CMP-KDO synthetase): VI35_13335.

## Reaction sequence 5
1) alpha-D-Glucose => alpha-D-Glucose 6-phosphate. ATP + alpha-D-Glucose <=> ADP + alpha-D-Glucose 6-phosphate (R01786, EC 2.7.1.2). Catalysed by glucokinase: VI35_13910. Alternatively: Polyphosphate + alpha-D-Glucose <=> Polyphosphate + alpha-D-Glucose 6-phosphate (R02189, EC 2.7.1.63). Catalysed by polyphosphate glucokinase: VI35_16620.
2) alpha-D-Glucose 6-phosphate => D-Glucose 1-phosphate. D-Glucose 1-phosphate <=> alpha-D-Glucose 6-phosphate (R00959, EC 5.4.2.2). Catalysed by phosphoglucomutase: VI35_06585.
3) D-Glucose 1-phosphate => UDP-glucose. UTP + D-Glucose 1-phosphate <=> Diphosphate + UDP-glucose (R00289, EC 2.7.7.9). Catalysed by UTP--glucose-1-phosphate uridylyltransferase: galU (VI35_03825).

## Reaction sequence 6
1) D-Glucose 1-phosphate => dTDP-glucose. dTTP + D-Glucose 1-phosphate <=> Diphosphate + dTDP-glucose (R02328, EC 2.7.7.24). Catalysed by glucose-1-phosphate thymidylyltransferase: rfbA (VI35_13805).
2) dTDP-glucose => dTDP-4-oxo-6-deoxy-D-glucose. dTDP-glucose <=> dTDP-4-oxo-6-deoxy-D-glucose + H2O (R06513, EC 4.2.1.46). Catalysed by dTDP-glucose 4,6-dehydratase: rfbB (VI35_13895).
3) dTDP-4-oxo-6-deoxy-D-glucose <=> dTDP-4-dehydro-beta-L-rhamnose (R06514, EC 5.1.3.13). Catalysed by dTDP-4-dehydrorhamnose 3,5-epimerase: rfbC (VI35_13800).
4) dTDP-4-dehydro-beta-L-rhamnose => dTDP-L-rhamnose. dTDP-L-rhamnose + NADP+ <=> dTDP-4-dehydro-beta-L-rhamnose + NADPH + H+ (R02777, EC 1.1.1.133). Catalysed by dTDP-4-dehydrorhamnose reductase: rfbD (VI35_13810).

## Reaction sequence 7 (genes listed for only part of it)
1) UDP-N-acetyl-alpha-D-glucosamine => UDP-2-acetamido-2,6-dideoxy-beta-L-arabino-hexos-4-ulose. Reaction R09697 (pseB, VI35_13890), as in step 1 of reaction sequence 2.
2) UDP-2-acetamido-2,6-dideoxy-beta-L-arabino-hexos-4-ulose => UDP-4-amino-4,6-dideoxy-N-acetyl-beta-L-altrosamine. Reaction R09825.
3) UDP-4-amino-4,6-dideoxy-N-acetyl-beta-L-altrosamine => UDP-2,4-bis(acetamido)-2,4,6-trideoxy-beta-L-altropyranose. UDP-4-amino-4,6-dideoxy-N-acetyl-beta-L-altrosamine + Acetyl-CoA <=> UDP-2,4-bis(acetamido)-2,4,6-trideoxy-beta-L-altropyranose + CoA (R09842, EC 2.3.1.202). Catalysed by UDP-4-amino-4,6-dideoxy-N-acetyl-beta-L-altrosamine N-acetyltransferase: pseH (VI35_07450).
4) UDP-2,4-bis(acetamido)-2,4,6-trideoxy-beta-L-altropyranose => 2,4-Bis(acetamido)-2,4,6-trideoxy-beta-L-altropyranose. Reaction R09834.
5) 2,4-Bis(acetamido)-2,4,6-trideoxy-beta-L-altropyranose => Pseudaminic acid. 2,4-Bis(acetamido)-2,4,6-trideoxy-beta-L-altropyranose + Phosphoenolpyruvate + H2O <=> Pseudaminic acid + Orthophosphate (R09841, EC 2.5.1.97). Catalysed by pseudaminic acid synthase: pseI (VI35_07445).
6) Pseudaminic acid => CMP-pseudaminic acid. Reaction R09843.

## Reaction sequence 8 (genes listed for only part of it)
1) 1,6-Anhydro-N-acetyl-beta-muramate => N-Acetylmuramic acid 6-phosphate. ATP + 1,6-Anhydro-N-acetyl-beta-muramate + H2O <=> ADP + N-Acetylmuramic acid 6-phosphate (R12755, EC 2.7.1.170). Catalysed by anhydro-N-acetylmuramic acid kinase: VI35_05720.
2) N-Acetylmuramic acid 6-phosphate => N-Acetylmuramate. N-Acetylmuramic acid 6-phosphate + H2O <=> N-Acetylmuramate + Orthophosphate (R11785, EC 3.1.3.105). Catalysed by N-acetyl-D-muramate 6-phosphate phosphatase: VI35_11155.
3) N-Acetylmuramate => N-Acetylmuramic acid alpha-1-phosphate. N-Acetylmuramate + ATP <=> N-Acetylmuramic acid alpha-1-phosphate + ADP (R11024, EC 2.7.1.221). Catalysed by N-acetylmuramate 1-kinase: VI35_16490.
4) N-Acetylmuramic acid alpha-1-phosphate => UDP-N-acetylmuramate. Reaction R11025.

## Reaction sequence 9 (genes listed for only part of it)
1) Sedoheptulose 7-phosphate <=> D-glycero-alpha-D-manno-Heptose 7-phosphate (R09769, EC 5.3.1.28). Catalysed by D-sedoheptulose 7-phosphate isomerase: gmhA.
2) D-glycero-alpha-D-manno-Heptose 7-phosphate => D-glycero-alpha-D-manno-Heptose 1,7-bisphosphate. Reaction R09770.
3) D-glycero-alpha-D-manno-Heptose 1,7-bisphosphate => D-glycero-alpha-D-manno-Heptose 1-phosphate. D-glycero-alpha-D-manno-Heptose 1,7-bisphosphate + H2O <=> D-glycero-alpha-D-manno-Heptose 1-phosphate + Orthophosphate (R09771, EC 3.1.3.83). Catalysed by D-glycero-D-manno-heptose 1,7-bisphosphate phosphatase: VI35_01370.
4) D-glycero-alpha-D-manno-Heptose 1-phosphate => GDP-D-glycero-alpha-D-manno-heptose. Reaction R09772.

## Further reactions
* UDP-N-acetyl-alpha-D-glucosamine => UDP-2-acetamido-4-dehydro-2,6-dideoxyglucose. UDP-N-acetyl-alpha-D-glucosamine <=> UDP-2-acetamido-4-dehydro-2,6-dideoxyglucose + H2O (R10266, EC 4.2.1.135). Catalysed by UDP-N-acetylglucosamine 4,6-dehydratase: VI35_13890.
* UDP-2-acetamido-4-dehydro-2,6-dideoxyglucose => UDP-2-acetamido-4-amino-2,4,6-trideoxy-alpha-D-glucose. UDP-2-acetamido-4-amino-2,4,6-trideoxy-alpha-D-glucose + 2-Oxoglutarate <=> UDP-2-acetamido-4-dehydro-2,6-dideoxyglucose + L-Glutamate (R04529, EC 2.6.1.34). Catalysed by UDP-4-amino-4,6-dideoxy-N-acetyl-beta-L-idosamine transaminase / UDP-N-acetylbacillosamine transaminase: VI35_13885.
* UDP-2-acetamido-4-(D-alanylamino)-2,4,6-trideoxy-alpha-D-mannopyranose => 2-Acetamido-4-(D-alanylamino)-2,4,6-trideoxy-D-mannopyranose. UDP-2-acetamido-4-(D-alanylamino)-2,4,6-trideoxy-alpha-D-mannopyranose + H2O <=> 2-Acetamido-4-(D-alanylamino)-2,4,6-trideoxy-D-mannopyranose + UDP (R12559, EC 3.6.1.-). Catalysed by UDP-2,4-diacetamido-2,4,6-trideoxy-beta-L-gulopyranose hydrolase / UDP-2-acetamido-4-(D-alanylamino)-2,4,6-trideoxy-alpha-D-mannopyranose hydrolase: VI35_13865.
* alpha-D-Galactose => alpha-D-Galactose 1-phosphate. ATP + alpha-D-Galactose <=> ADP + alpha-D-Galactose 1-phosphate (R01092, EC 2.7.1.6). Catalysed by galactokinase: VI35_09200.
* UDP-glucose <=> UDP-alpha-D-galactose (R00291, EC 5.1.3.2). Catalysed by UDP-glucose 4-epimerase: galE (VI35_00965), galE (VI35_15860).
* D-Glucose 1-phosphate => ADP-glucose. ATP + D-Glucose 1-phosphate <=> Diphosphate + ADP-glucose (R00948, EC 2.7.7.27). Catalysed by glucose-1-phosphate adenylyltransferase: glgC (VI35_02690), glgC (VI35_08660).
* alpha-D-Glucose 6-phosphate <=> D-Fructose 6-phosphate (R13199, EC 5.3.1.9). Catalysed by glucose-6-phosphate isomerase: VI35_00385.
* N-Acetyl-D-glucosamine => N-Acetyl-alpha-D-glucosamine 1-phosphate. N-Acetyl-D-glucosamine + ATP <=> N-Acetyl-alpha-D-glucosamine 1-phosphate + ADP (R08968, EC 2.7.1.162, 2.7.1.-). Catalysed by N-acetylmuramate 1-kinase: VI35_16490.
* D-Fructose => D-Fructose 6-phosphate. ATP + D-Fructose <=> ADP + D-Fructose 6-phosphate (R00760, EC 2.7.1.4). Catalysed by fructokinase: VI35_03190.

The pathway described above: Biosynthesis of nucleotide sugars - Aeromonas caviae
KEGG pathway acav01250
Class: Pathway map

## Modules complete in this genome
* CMP-KDO biosynthesis, ribulose-5P => CMP-KDO (M00063)
* ADP-LDmanHep biosynthesis, sedoheptulose-7P => ADP-LDmanHep (M00064)
* UDP-Glc biosynthesis, Glc => UDP-Glc (M00549)
* UDP-Gal biosynthesis, Gal => UDP-Gal (M00554)
* dTDP-L-Rha biosynthesis, Glc-1P => dTDP-L-Rha (M00793)
* UDP-GlcNAc biosynthesis, prokaryotes, Fru-6P => UDP-GlcNAc (M00909)
* UDP-MurNAc biosynthesis, Fru-6P => UDP-MurNAc (M00995)
* CMP-8eLeg5Ac7Ac biosynthesis, UDP-GlcNAc => CMP-8eLeg5Ac7Ac (M01008)
